Terpenoid backbone biosynthesis in Edwardsiella tarda FL6-60
Subsystem of AGORA 1.03 Edwardsiella tarda FL6-60, a genome-scale metabolic model of Edwardsiella tarda FL6-60. It holds 13 reactions and 7 genes.

1. 1-deoxy-D-xylulose 5-phosphate synthase (DXPS), EC 2.2.1.7
   Glyceraldehyde 3-phosphate + H+ + pyruvate → CO2 + 1-deoxy-D-xylulose 5-phosphate  (cytosol)
   Genes: 6666666.59001.peg.939

2. 1-deoxy-D-xylulose reductoisomerase, reversible (DXPRIr)
   1-deoxy-D-xylulose 5-phosphate + H+ + NADPH ⇌ 2-C-methyl-D-erythritol 4-phosphate + NADP+  (cytosol)
   Genes: 6666666.59001.peg.697

3. 2-C-methyl-D-erythritol 4-phosphate cytidylyltransferase (MEPCT), EC 2.7.7.60
   2-C-methyl-D-erythritol 4-phosphate + CTP + H+ → 4-(cytidine 5-diphospho)-2-C-methyl-D-erythritol + Diphosphate  (cytosol)
   Genes: 6666666.59001.peg.2728

4. 4-(cytidine 5-diphospho)-2-C-methyl-D-erythritol kinase (CDPMEK), EC 2.7.1.148
   4-(cytidine 5-diphospho)-2-C-methyl-D-erythritol + ATP → 2-phospho-4-(cytidine 5-diphospho)-2-C-methyl-D-erythritol + ADP + H+  (cytosol)
   Genes: 6666666.59001.peg.1347

5. 2-C-methyl-D-erythritol 2,4-cyclodiphosphate synthase (MECDPS), EC 4.6.1.12
   2-phospho-4-(cytidine 5-diphospho)-2-C-methyl-D-erythritol → 2-C-methyl-D-erythritol 2,4-cyclodiphosphate + CMP  (cytosol)
   Genes: 6666666.59001.peg.2727

6. 2C-methyl-D-erythritol 2,4 cyclodiphosphate dehydratase (MECDPDH2)
   2-C-methyl-D-erythritol 2,4-cyclodiphosphate + NADH → 1-hydroxy-2-methyl-2-(E)-butenyl 4-diphosphate + H2O + NAD+  (cytosol)
   Genes: 6666666.59001.peg.2651

7. 1-hydroxy-2-methyl-2-(E)-butenyl 4-diphosphate reductase (dmpp) (DMPPS), EC 1.17.1.2
   1-hydroxy-2-methyl-2-(E)-butenyl 4-diphosphate + H+ + NADH → Dimethylallyl diphosphate + H2O + NAD+  (cytosol)
   Genes: 6666666.59001.peg.546

8. 4-hydroxy-3-methylbut-2-enyl diphosphate reductase (NADP), reversible (DMPPS2r)
   1-hydroxy-2-methyl-2-(E)-butenyl 4-diphosphate + H+ + NADPH ⇌ Dimethylallyl diphosphate + H2O + NADP+  (cytosol)
   Genes: 6666666.59001.peg.546

9. 1-hydroxy-2-methyl-2-(E)-butenyl 4-diphosphate reductase (ipdp) (IPDPS), EC 1.17.1.2
   1-hydroxy-2-methyl-2-(E)-butenyl 4-diphosphate + H+ + NADH → H2O + Isopentenyl diphosphate + NAD+  (cytosol)
   Genes: 6666666.59001.peg.546

10. all-trans-Heptaprenyltransferase (HETT)
   all-trans-Heptaprenyl diphosphate + Isopentenyl diphosphate → all-trans-Octaprenyl diphosphate + Diphosphate  (cytosol)

11. trans-hexaprenyltranstransferase (HEXTT), EC 2.5.1.-
   all-trans-Hexaprenyl diphosphate + Isopentenyl diphosphate → all-trans-Heptaprenyl diphosphate + Diphosphate  (cytosol)

12. Hexaprenyl-pyrophosphate-synthase (IPFPHS)
   Farnesyl diphosphate + 3 Isopentenyl diphosphate → all-trans-Hexaprenyl diphosphate + 3 Diphosphate  (cytosol)

13. isopentenyl-diphosphateNAD(P)+ oxidoreductase (IPDPS2)
   1-hydroxy-2-methyl-2-(E)-butenyl 4-diphosphate + H+ + NADPH → H2O + Isopentenyl diphosphate + NADP+  (cytosol)
   Genes: 6666666.59001.peg.546

Genes: 6666666.59001.peg.1347, 6666666.59001.peg.546, 6666666.59001.peg.697, 6666666.59001.peg.939, 6666666.59001.peg.2651, 6666666.59001.peg.2727, 6666666.59001.peg.2728